One subsystem of iJO1366_Shen2013 (zakandrewking/hindsight), a genome-scale metabolic model of Escherichia coli str. K-12 substr. MG1655: 134 reactions and 53 genes.

1. 3-oxoacyl-[acyl-carrier-protein] reductase (n-C4:0), EC 1.1.1.100
   Acetoacetyl-ACP + NADPH + H+ ⇌ (3R)-3-Hydroxyacyl-[acyl-carrier protein] + NADP+  (cytosol)
   Genes: fabG

2. 3-hydroxyacyl-[acyl-carrier-protein] dehydratase (n-C4:0), EC 4.2.1.58
   (3R)-3-Hydroxyacyl-[acyl-carrier protein] → H2O + But-2-enoyl-[acyl-carrier protein]  (cytosol)
   Genes: fabA or fabZ

3. Enoyl-[acyl-carrier-protein] reductase (NADH) (n-C4:0), EC 2.3.1.-
   But-2-enoyl-[acyl-carrier protein] + NADH + H+ → Butyryl-ACP (n-C4:0ACP) + NAD+  (cytosol)
   Genes: fabI

4. 3-oxoacyl-[acyl-carrier-protein] synthase (n-C6:0), EC 2.3.1.86
   Butyryl-ACP (n-C4:0ACP) + Malonyl-[acyl-carrier protein] + H+ → 3-Oxohexanoyl-[acyl-carrier protein] + Acyl carrier protein + CO2  (cytosol)
   Genes: fabF or fabB

5. 3-oxoacyl-[acyl-carrier-protein] reductase (n-C6:0), EC 1.1.1.100, 2.3.1.-, 2.3.1.85
   NADPH + H+ + 3-Oxohexanoyl-[acyl-carrier protein] ⇌ (R)-3-Hydroxyhexanoyl-[acyl-carrier protein] + NADP+  (cytosol)
   Genes: fabG

6. 3-hydroxyacyl-[acyl-carrier-protein] dehydratase (n-C6:0), EC 2.3.1.-, 2.3.1.85, 2.3.1.86
   (R)-3-Hydroxyhexanoyl-[acyl-carrier protein] → Trans-Hex-2-enoyl-[acyl-carrier protein] + H2O  (cytosol)
   Genes: fabA or fabZ

7. Enoyl-[acyl-carrier-protein] reductase (NADH) (n-C6:0), EC 2.3.1.-
   Trans-Hex-2-enoyl-[acyl-carrier protein] + H+ + NADH → NAD+ + Hexanoyl-ACP (n-C6:0ACP)  (cytosol)
   Genes: fabI

8. 3-oxoacyl-[acyl-carrier-protein] synthase (n-C8:0), EC 2.3.1.86
   Hexanoyl-ACP (n-C6:0ACP) + Malonyl-[acyl-carrier protein] + H+ → Acyl carrier protein + 3-Oxooctanoyl-[acyl-carrier protein] + CO2  (cytosol)
   Genes: fabB or fabF

9. 3-oxoacyl-[acyl-carrier-protein] reductase (n-C8:0), EC 1.1.1.100, 2.3.1.-, 2.3.1.85
   3-Oxooctanoyl-[acyl-carrier protein] + NADPH + H+ ⇌ NADP+ + (R)-3-Hydroxyoctanoyl-[acyl-carrier protein]  (cytosol)
   Genes: fabG

10. 3-hydroxyacyl-[acyl-carrier-protein] dehydratase (n-C8:0), EC 2.3.1.-, 2.3.1.85, 2.3.1.86
   (R)-3-Hydroxyoctanoyl-[acyl-carrier protein] → H2O + Trans-Oct-2-enoyl-[acyl-carrier protein]  (cytosol)
   Genes: fabA or fabZ

11. Enoyl-[acyl-carrier-protein] reductase (NADH) (n-C8:0), EC 2.3.1.-
   NADH + Trans-Oct-2-enoyl-[acyl-carrier protein] + H+ → NAD+ + Octanoyl-ACP (n-C8:0ACP)  (cytosol)
   Genes: fabI

12. 3-oxoacyl-[acyl-carrier-protein] synthase (n-C10:0), EC 2.3.1.86
   Malonyl-[acyl-carrier protein] + Octanoyl-ACP (n-C8:0ACP) + H+ → 3-Oxodecanoyl-[acyl-carrier protein] + Acyl carrier protein + CO2  (cytosol)
   Genes: fabB or fabF

13. 3-oxoacyl-[acyl-carrier-protein] reductase (n-C10:0), EC 1.1.1.100, 2.3.1.-, 2.3.1.85
   NADPH + 3-Oxodecanoyl-[acyl-carrier protein] + H+ ⇌ NADP+ + (R)-3-Hydroxydecanoyl-[acyl-carrier protein]  (cytosol)
   Genes: fabG

14. 3-hydroxyacyl-[acyl-carrier-protein] dehydratase (n-C10:0), EC 2.3.1.-, 2.3.1.85, 2.3.1.86
   (R)-3-Hydroxydecanoyl-[acyl-carrier protein] → Trans-Dec-2-enoyl-[acyl-carrier protein] + H2O  (cytosol)
   Genes: fabA or fabZ

15. Enoyl-[acyl-carrier-protein] reductase (NADH) (n-C10:0), EC 2.3.1.-
   Trans-Dec-2-enoyl-[acyl-carrier protein] + NADH + H+ → Decanoyl-ACP (n-C10:0ACP) + NAD+  (cytosol)
   Genes: fabI

16. 3-oxoacyl-[acyl-carrier-protein] synthase (n-C12:0), EC 2.3.1.86
   Decanoyl-ACP (n-C10:0ACP) + Malonyl-[acyl-carrier protein] + H+ → Acyl carrier protein + 3-Oxododecanoyl-[acyl-carrier protein] + CO2  (cytosol)
   Genes: fabF or fabB

17. 3-oxoacyl-[acyl-carrier-protein] reductase (n-C12:0), EC 1.1.1.100, 2.3.1.-, 2.3.1.85
   NADPH + H+ + 3-Oxododecanoyl-[acyl-carrier protein] ⇌ NADP+ + (R)-3-Hydroxydodecanoyl-[acyl-carrier protein]  (cytosol)
   Genes: fabG

18. 3-hydroxyacyl-[acyl-carrier-protein] dehydratase (n-C12:0), EC 2.3.1.-, 2.3.1.85, 2.3.1.86
   (R)-3-Hydroxydodecanoyl-[acyl-carrier protein] → H2O + Trans-Dodec-2-enoyl-[acyl-carrier protein]  (cytosol)
   Genes: fabZ or fabA

19. Enoyl-[acyl-carrier-protein] reductase (NADH) (n-C12:0), EC 2.3.1.-
   Trans-Dodec-2-enoyl-[acyl-carrier protein] + NADH + H+ → NAD+ + Dodecanoyl-ACP (n-C12:0ACP)  (cytosol)
   Genes: fabI

20. 3-oxoacyl-[acyl-carrier-protein] synthase (n-C14:0), EC 2.3.1.86
   Malonyl-[acyl-carrier protein] + H+ + Dodecanoyl-ACP (n-C12:0ACP) → Acyl carrier protein + CO2 + 3-Oxotetradecanoyl-[acyl-carrier protein]  (cytosol)
   Genes: fabB or fabF

21. 3-oxoacyl-[acyl-carrier-protein] reductase (n-C14:0), EC 1.1.1.100, 2.3.1.-, 2.3.1.85
   NADPH + 3-Oxotetradecanoyl-[acyl-carrier protein] + H+ ⇌ NADP+ + (R)-3-Hydroxytetradecanoyl-[acyl-carrier protein]  (cytosol)
   Genes: fabG

22. 3-hydroxyacyl-[acyl-carrier-protein] dehydratase (n-C14:0), EC 2.3.1.-, 2.3.1.85, 2.3.1.86
   (R)-3-Hydroxytetradecanoyl-[acyl-carrier protein] → H2O + Trans-Tetradec-2-enoyl-[acyl-carrier protein]  (cytosol)
   Genes: fabA or fabZ

23. Enoyl-[acyl-carrier-protein] reductase (NADH) (n-C14:0), EC 2.3.1.-
   NADH + Trans-Tetradec-2-enoyl-[acyl-carrier protein] + H+ → Myristoyl-ACP (n-C14:0ACP) + NAD+  (cytosol)
   Genes: fabI

24. 3-oxoacyl-[acyl-carrier-protein] synthase (n-C16:0), EC 2.3.1.86
   Malonyl-[acyl-carrier protein] + H+ + Myristoyl-ACP (n-C14:0ACP) → Acyl carrier protein + 3-Oxohexadecanoyl-[acyl-carrier protein] + CO2  (cytosol)
   Genes: fabB or fabF

25. 3-oxoacyl-[acyl-carrier-protein] reductase (n-C16:0), EC 1.1.1.100, 2.3.1.-, 2.3.1.85
   NADPH + H+ + 3-Oxohexadecanoyl-[acyl-carrier protein] ⇌ NADP+ + R-3-hydroxypalmitoyl-[acyl-carrier protein]  (cytosol)
   Genes: fabG

26. 3-hydroxyacyl-[acyl-carrier-protein] dehydratase (n-C16:0), EC 2.3.1.-, 2.3.1.85, 2.3.1.86
   R-3-hydroxypalmitoyl-[acyl-carrier protein] → H2O + Trans-Hexadec-2-enoyl-[acyl-carrier protein]  (cytosol)
   Genes: fabA or fabZ

27. Enoyl-[acyl-carrier-protein] reductase (NADH) (n-C16:0), EC 1.3.1.9
   Trans-Hexadec-2-enoyl-[acyl-carrier protein] + NADH + H+ → NAD+ + Palmitoyl-ACP (n-C16:0ACP)  (cytosol)
   Genes: fabI

28. 3-oxoacyl-[acyl-carrier-protein] synthase (n-C18:0), EC 2.3.1.41
   Malonyl-[acyl-carrier protein] + H+ + Palmitoyl-ACP (n-C16:0ACP) → 3-Oxooctadecanoyl-[acyl-carrier protein] + Acyl carrier protein + CO2  (cytosol)
   Genes: fabF or fabB

29. 3-oxoacyl-[acyl-carrier-protein] reductase (n-C18:0), EC 1.1.1.100
   3-Oxooctadecanoyl-[acyl-carrier protein] + H+ + NADPH ⇌ (R)-3-Hydroxyoctadecanoyl-[acyl-carrier protein] + NADP+  (cytosol)
   Genes: fabG

30. 3-hydroxyacyl-[acyl-carrier-protein] dehydratase (n-C18:0), EC 2.3.1.-, 4.2.1.-, 4.2.1.61
   (R)-3-Hydroxyoctadecanoyl-[acyl-carrier protein] → Trans-octadec-2-enoyl-[acyl-carrier protein] + H2O  (cytosol)
   Genes: fabA or fabZ

31. Enoyl-[acyl-carrier-protein] reductase (NADH) (n-C18:0), EC 1.3.1.9
   Trans-octadec-2-enoyl-[acyl-carrier protein] + NADH + H+ → Octadecanoyl-ACP (n-C18:0ACP) + NAD+  (cytosol)
   Genes: fabI

32. Enoyl-[acyl-carrier-protein] reductase (NADPH) (n-C18:0), EC 1.3.1.10
   Trans-octadec-2-enoyl-[acyl-carrier protein] + NADPH + H+ → Octadecanoyl-ACP (n-C18:0ACP) + NADP+  (cytosol)
   Genes: fabI

33. Acyl-[acyl-carrier-protein] synthetase (n-C14:0), EC 6.2.1.20
   ATP + Acyl carrier protein + Tetradecanoate (n-C14:0) → Diphosphate + AMP + Myristoyl-ACP (n-C14:0ACP)  (cytosol)
   Genes: aas and acpP

34. Fatty-acyl-ACP hydrolase, EC 3.1.2.14
   H2O + Myristoyl-ACP (n-C14:0ACP) → Acyl carrier protein + H+ + Tetradecanoate (n-C14:0)  (cytosol)
   Genes: acpH

35. Acyl-[acyl-carrier-protein] synthetase  (n-C14:1), EC 6.2.1.20
   ATP + Acyl carrier protein + Tetradecenoate (n-C14:1) → Cis-tetradec-7-enoyl-[acyl-carrier protein] (n-C14:1) + Diphosphate + AMP  (cytosol)
   Genes: aas and acpP

36. 3-oxoacyl-[acyl-carrier-protein] synthase (n-C16:1), EC 2.3.1.41
   Cis-tetradec-7-enoyl-[acyl-carrier protein] (n-C14:1) + Malonyl-[acyl-carrier protein] + H+ → Acyl carrier protein + 3-oxo-cis-palm-9-eoyl-[acyl-carrier protein] + CO2  (cytosol)
   Genes: fabB

37. 3-oxoacyl-[acyl-carrier-protein] reductase (n-C16:1), EC 1.1.1.100
   3-oxo-cis-palm-9-eoyl-[acyl-carrier protein] + NADPH + H+ → (R)-3-hydroxy-cis-palm-9-eoyl-[acyl-carrier protein] + NADP+  (cytosol)
   Genes: fabG

38. 3-hydroxyacyl-[acyl-carrier-protein] dehydratase (n-C16:1), EC 4.2.1.61
   (R)-3-hydroxy-cis-palm-9-eoyl-[acyl-carrier protein] → Trans-3-cis-9-palmitoleoyl-[acyl-carrier protein] + H2O  (cytosol)
   Genes: fabZ or fabA

39. Enoyl-[acyl-carrier-protein] reductase (NADH) (n-C16:1), EC 1.3.1.9
   NADH + Trans-3-cis-9-palmitoleoyl-[acyl-carrier protein] + H+ → NAD+ + Cis-hexadec-9-enoyl-[acyl-carrier protein] (n-C16:1)  (cytosol)
   Genes: fabI

40. 3-oxoacyl-[acyl-carrier-protein] synthase (n-C18:1), EC 2.3.1.179
   Malonyl-[acyl-carrier protein] + H+ + Cis-hexadec-9-enoyl-[acyl-carrier protein] (n-C16:1) → 3-oxo-cis-vacc-11-enoyl-[acyl-carrier protein] + Acyl carrier protein + CO2  (cytosol)
   Genes: fabF

41. 3-oxoacyl-[acyl-carrier-protein] reductase (n-C18:1), EC 1.1.1.100
   3-oxo-cis-vacc-11-enoyl-[acyl-carrier protein] + NADPH + H+ → (R)-3-hydroxy-cis-vacc-11-enoyl-[acyl-carrier protein] + NADP+  (cytosol)
   Genes: fabG

42. 3-hydroxyacyl-[acyl-carrier-protein] dehydratase (n-C18:1), EC 4.2.1.61
   (R)-3-hydroxy-cis-vacc-11-enoyl-[acyl-carrier protein] → Trans-3-cis-11-vacceoyl-[acyl-carrier protein] + H2O  (cytosol)
   Genes: fabA or fabZ

43. Enoyl-[acyl-carrier-protein] reductase (NADH) (n-C18:1), EC 1.3.1.9
   Trans-3-cis-11-vacceoyl-[acyl-carrier protein] + NADH + H+ → Cis-octadec-11-enoyl-[acyl-carrier protein] (n-C18:1) + NAD+  (cytosol)
   Genes: fabI

44. Enoyl-[acyl-carrier-protein] reductase (NADPH) (n-C18:1), EC 1.3.1.10
   Trans-3-cis-11-vacceoyl-[acyl-carrier protein] + NADPH + H+ → Cis-octadec-11-enoyl-[acyl-carrier protein] (n-C18:1) + NADP+  (cytosol)
   Genes: fabI

45. Acyl-[acyl-carrier-protein] synthetase  (n-C16:0), EC 6.2.1.20
   ATP + Acyl carrier protein + Hexadecanoate (n-C16:0) → Diphosphate + AMP + Palmitoyl-ACP (n-C16:0ACP)  (cytosol)
   Genes: aas and acpP

46. Fatty-acyl-ACP hydrolase, EC 3.1.2.14
   H2O + Palmitoyl-ACP (n-C16:0ACP) → Acyl carrier protein + Hexadecanoate (n-C16:0) + H+  (cytosol)
   Genes: acpH

47. Acyl-[acyl-carrier-protein] synthetase  (n-C16:1)
   ATP + Acyl carrier protein + Hexadecenoate (n-C16:1) → Diphosphate + AMP + Cis-hexadec-9-enoyl-[acyl-carrier protein] (n-C16:1)  (cytosol)
   Genes: aas and acpP

48. Fatty-acyl-ACP hydrolase, EC 3.1.2.14
   H2O + Cis-hexadec-9-enoyl-[acyl-carrier protein] (n-C16:1) → Hexadecenoate (n-C16:1) + Acyl carrier protein + H+  (cytosol)
   Genes: acpH

49. Acyl-[acyl-carrier-protein] synthetase  (n-C18:1)
   Octadecenoate (n-C18:1) + ATP + Acyl carrier protein → Cis-octadec-11-enoyl-[acyl-carrier protein] (n-C18:1) + AMP + Diphosphate  (cytosol)
   Genes: aas and acpP

50. Acyl-[acyl-carrier-protein] synthetase  (n-C18:0), EC 6.2.1.20
   ATP + Acyl carrier protein + Octadecanoate (n-C18:0) → Diphosphate + AMP + Octadecanoyl-ACP (n-C18:0ACP)  (cytosol)
   Genes: aas and acpP

51. Acyl-[acyl-carrier-protein] synthetase  (n-C12:0), EC 6.2.1.
   ATP + Dodecanoate (n-C12:0) + Acyl carrier protein → Diphosphate + AMP + Dodecanoyl-ACP (n-C12:0ACP)  (cytosol)
   Genes: aas and acpP

52. Fatty-acyl-ACP hydrolase, EC 3.1.2.21
   H2O + Dodecanoyl-ACP (n-C12:0ACP) → Dodecanoate (n-C12:0) + Acyl carrier protein + H+  (cytosol)
   Genes: acpH

53. Acyl-[acyl-carrier-protein] synthetase  (n-C10:0), EC 6.2.1.20
   ATP + Acyl carrier protein + Decanoate (n-C10:0) → Decanoyl-ACP (n-C10:0ACP) + Diphosphate + AMP  (cytosol)
   Genes: aas and acpP

54. Fatty-acyl-ACP hydrolase, EC 3.1.2.21
   Decanoyl-ACP (n-C10:0ACP) + H2O → Acyl carrier protein + H+ + Decanoate (n-C10:0)  (cytosol)
   Genes: acpH

55. Acyl-[acyl-carrier-protein] synthetase  (n-C8:0), EC 6.2.1.
   ATP + Acyl carrier protein + Octanoate (n-C8:0) → Diphosphate + Octanoyl-ACP (n-C8:0ACP) + AMP  (cytosol)
   Genes: aas and acpP

56. Fatty-acyl-ACP hydrolase, EC 3.1.2.21
   H2O + Octanoyl-ACP (n-C8:0ACP) → Acyl carrier protein + H+ + Octanoate (n-C8:0)  (cytosol)
   Genes: acpH

57. Enoyl-[acyl-carrier-protein] reductase (NADPH) (n-C16:1), EC 1.3.1.10
   NADPH + Trans-3-cis-9-palmitoleoyl-[acyl-carrier protein] + H+ → NADP+ + Cis-hexadec-9-enoyl-[acyl-carrier protein] (n-C16:1)  (cytosol)
   Genes: fabI

58. Fatty-acyl-ACP hydrolase, EC 3.1.2.14
   Cis-tetradec-7-enoyl-[acyl-carrier protein] (n-C14:1) + H2O → Acyl carrier protein + H+ + Tetradecenoate (n-C14:1)  (cytosol)
   Genes: acpH

59. Enoyl-[acyl-carrier-protein] reductase (NADPH) (n-C16:0), EC 1.3.1.10
   NADPH + H+ + Trans-Hexadec-2-enoyl-[acyl-carrier protein] → Palmitoyl-ACP (n-C16:0ACP) + NADP+  (cytosol)
   Genes: fabI

60. Enoyl-[acyl-carrier-protein] reductase (NADPH) (n-C14:0), EC 2.3.1.86
   NADPH + Trans-Tetradec-2-enoyl-[acyl-carrier protein] + H+ → NADP+ + Myristoyl-ACP (n-C14:0ACP)  (cytosol)
   Genes: fabI

61. Enoyl-[acyl-carrier-protein] reductase (NADPH) (n-C12:0), EC 2.3.1.86
   NADPH + Trans-Dodec-2-enoyl-[acyl-carrier protein] + H+ → NADP+ + Dodecanoyl-ACP (n-C12:0ACP)  (cytosol)
   Genes: fabI

62. Enoyl-[acyl-carrier-protein] reductase (NADPH) (n-C10:0), EC 2.3.1.86
   Trans-Dec-2-enoyl-[acyl-carrier protein] + NADPH + H+ → Decanoyl-ACP (n-C10:0ACP) + NADP+  (cytosol)
   Genes: fabI

63. Trans-2-decenoyl-ACP isomerase
   Trans-Dec-2-enoyl-[acyl-carrier protein] ⇌ Cis-dec-3-enoyl-[acyl-carrier protein] (n-C10:1)  (cytosol)
   Genes: fabA

64. 3-oxoacyl-[acyl-carrier-protein] synthase (n-C12:1), EC 2.3.1.41
   Malonyl-[acyl-carrier protein] + H+ + Cis-dec-3-enoyl-[acyl-carrier protein] (n-C10:1) → 3-oxo-cis-dodec-5-enoyl-[acyl-carrier protein] + Acyl carrier protein + CO2  (cytosol)
   Genes: fabB

65. 3-oxoacyl-[acyl-carrier-protein] reductase (n-C12:1), EC 1.1.1.100
   NADPH + 3-oxo-cis-dodec-5-enoyl-[acyl-carrier protein] + H+ → (R)-3-hydroxy-cis-dodec-5-enoyl-[acyl-carrier protein] + NADP+  (cytosol)
   Genes: fabG

66. 3-hydroxyacyl-[acyl-carrier-protein] dehydratase (n-C12:1), EC 4.2.1.61
   (R)-3-hydroxy-cis-dodec-5-enoyl-[acyl-carrier protein] → Trans-3-cis-5-dodecenoyl-[acyl-carrier protein] + H2O  (cytosol)
   Genes: fabZ or fabA

67. Enoyl-[acyl-carrier-protein] reductase (NADH) (n-C12:1), EC 1.3.1.9
   NADH + Trans-3-cis-5-dodecenoyl-[acyl-carrier protein] + H+ → Cis-dodec-5-enoyl-[acyl-carrier protein] (n-C12:1) + NAD+  (cytosol)
   Genes: fabI

68. 3-oxoacyl-[acyl-carrier-protein] synthase (n-C14:1), EC 2.3.1.41
   Malonyl-[acyl-carrier protein] + H+ + Cis-dodec-5-enoyl-[acyl-carrier protein] (n-C12:1) → Acyl carrier protein + 3-oxo-cis-myristol-7-eoyl-[acyl-carrier protein] + CO2  (cytosol)
   Genes: fabB

69. 3-oxoacyl-[acyl-carrier-protein] reductase (n-C14:1), EC 1.1.1.100
   NADPH + H+ + 3-oxo-cis-myristol-7-eoyl-[acyl-carrier protein] → NADP+ + (R)-3-hydroxy-cis-myristol-7-eoyl-[acyl-carrier protein]  (cytosol)
   Genes: fabG

70. 3-hydroxyacyl-[acyl-carrier-protein] dehydratase (n-C14:1), EC 4.2.1.61
   (R)-3-hydroxy-cis-myristol-7-eoyl-[acyl-carrier protein] → H2O + Trans-3-cis-7-myristoleoyl-[acyl-carrier protein]  (cytosol)
   Genes: fabA or fabZ

71. Enoyl-[acyl-carrier-protein] reductase (NADH) (n-C14:1), EC 1.3.1.9
   Trans-3-cis-7-myristoleoyl-[acyl-carrier protein] + NADH + H+ → NAD+ + Cis-tetradec-7-enoyl-[acyl-carrier protein] (n-C14:1)  (cytosol)
   Genes: fabI

72. Enoyl-[acyl-carrier-protein] reductase (NADPH) (n-C14:1), EC 1.3.1.10
   Trans-3-cis-7-myristoleoyl-[acyl-carrier protein] + NADPH + H+ → Cis-tetradec-7-enoyl-[acyl-carrier protein] (n-C14:1) + NADP+  (cytosol)
   Genes: fabI

73. Enoyl-[acyl-carrier-protein] reductase (NADPH) (n-C12:1), EC 1.3.1.10
   NADPH + Trans-3-cis-5-dodecenoyl-[acyl-carrier protein] + H+ → NADP+ + Cis-dodec-5-enoyl-[acyl-carrier protein] (n-C12:1)  (cytosol)
   Genes: fabI

74. Enoyl-[acyl-carrier-protein] reductase (NADPH) (n-C8:0), EC 2.3.1.86
   NADPH + Trans-Oct-2-enoyl-[acyl-carrier protein] + H+ → NADP+ + Octanoyl-ACP (n-C8:0ACP)  (cytosol)
   Genes: fabI

75. Enoyl-[acyl-carrier-protein] reductase (NADPH) (n-C6:0), EC 2.3.1.86
   NADPH + H+ + Trans-Hex-2-enoyl-[acyl-carrier protein] → Hexanoyl-ACP (n-C6:0ACP) + NADP+  (cytosol)
   Genes: fabI

76. Enoyl-[acyl-carrier-protein] reductase (NADPH) (n-C4:0), EC 2.3.1.86
   But-2-enoyl-[acyl-carrier protein] + NADPH + H+ → Butyryl-ACP (n-C4:0ACP) + NADP+  (cytosol)
   Genes: fabI

77. D-alanine-D-alanine ligase (reversible), EC 6.3.2.4
   ATP + 2 D-Alanine ⇌ H+ + ADP + Phosphate + D-Alanyl-D-alanine  (cytosol)
   Genes: ddlA or ddlB

78. UDP-N-acetylmuramoyl-L-alanyl-D-glutamyl-meso-2,6-diaminopimeloyl-D-alanyl-D-alanine synthetase, EC 6.3.2.10
   ATP + D-Alanyl-D-alanine + UDP-N-acetylmuramoyl-L-alanyl-D-gamma-glutamyl-meso-2,6-diaminopimelate → H+ + ADP + UDP-N-acetylmuramoyl-L-alanyl-D-glutamyl-meso-2,6-diaminopimeloyl-D-alanyl-D-alanine + Phosphate  (cytosol)
   Genes: murF

79. Phospho-N-acetylmuramoyl-pentapeptide-transferase (meso-2,6-diaminopimelate), EC 2.7.8.13
   Undecaprenyl phosphate + UDP-N-acetylmuramoyl-L-alanyl-D-glutamyl-meso-2,6-diaminopimeloyl-D-alanyl-D-alanine → UMP + Undecaprenyl-diphospho-N-acetylmuramoyl-L-alanyl-D-glutamyl-meso-2,6-diaminopimeloyl-D-alanyl-D-alanine  (cytosol)
   Genes: mraY

80. UDP-N-acetylglucosamine-N-acetylmuramyl-(pentapeptide)pyrophosphoryl-undecaprenol N-acetylglucosamine transferase, EC 2.4.1.227
   UDP-N-acetyl-D-glucosamine + Undecaprenyl-diphospho-N-acetylmuramoyl-L-alanyl-D-glutamyl-meso-2,6-diaminopimeloyl-D-alanyl-D-alanine → Undecaprenyl-diphospho-N-acetylmuramoyl-(N-acetylglucosamine)-L-ala-D-glu-meso-2,6-diaminopimeloyl-D-ala-D-ala + UDP + H+  (cytosol)
   Genes: murG

81. Ethanolamine ammonia-lyase, EC 4.3.1.7
   Ethanolamine → Acetaldehyde + Ammonium  (cytosol)
   Genes: eutC and eutB

82. Fatty-acid-CoA ligase (decanoate transport via vectoral Co-A coupling)
   Decanoate (n-C10:0) [periplasm] + ATP [cytosol] + H+ [periplasm] + CoA [cytosol] → Diphosphate [cytosol] + AMP [cytosol] + Decanoyl-CoA (n-C10:0CoA) [cytosol] + H+ [cytosol]
   Genes: fadD or fadK

83. Fatty-acid-CoA thioesterase (decanoate), EC 3.1.2.2
   Decanoyl-CoA (n-C10:0CoA) + H2O → CoA + H+ + Decanoate (n-C10:0)  (cytosol)
   Genes: tesB

84. Fatty-acid-CoA ligase (dodecanoate transport via vectoral Co-A coupling)
   ATP [cytosol] + H+ [periplasm] + CoA [cytosol] + Dodecanoate (n-C12:0) [periplasm] → Dodecanoyl-CoA (n-C12:0CoA) [cytosol] + Diphosphate [cytosol] + H+ [cytosol] + AMP [cytosol]
   Genes: fadK or fadD

85. Fatty-acid-CoA thioesterase (dodecanoate), EC 3.1.2.2
   Dodecanoyl-CoA (n-C12:0CoA) + H2O → Dodecanoate (n-C12:0) + CoA + H+  (cytosol)
   Genes: tesB

86. Fatty-acid-CoA ligase (tetradecanoate transport via vectoral Co-A coupling)
   ATP [cytosol] + H+ [periplasm] + Tetradecanoate (n-C14:0) [periplasm] + CoA [cytosol] → Diphosphate [cytosol] + H+ [cytosol] + Tetradecanoyl-CoA (n-C14:0CoA) [cytosol] + AMP [cytosol]
   Genes: fadK or fadD

87. Fatty-acid-CoA thioesterase (tetradecanoate), EC 3.1.2.2
   H2O + Tetradecanoyl-CoA (n-C14:0CoA) → CoA + H+ + Tetradecanoate (n-C14:0)  (cytosol)
   Genes: tesB

88. Fatty-acid-CoA ligase (tetradecenoate transport via vectoral Co-A coupling)
   ATP [cytosol] + H+ [periplasm] + Tetradecenoate (n-C14:1) [periplasm] + CoA [cytosol] → Diphosphate [cytosol] + AMP [cytosol] + Tetradecenoyl-CoA (n-C14:1CoA) [cytosol] + H+ [cytosol]
   Genes: fadK or fadD

89. Fatty-acid-CoA thioesterase (tetradecenoate)
   H2O + Tetradecenoyl-CoA (n-C14:1CoA) → CoA + H+ + Tetradecenoate (n-C14:1)  (cytosol)
   Genes: tesB

90. Fatty-acid-CoA ligase (hexadecanoate transport via vectoral Co-A coupling)
   ATP [cytosol] + H+ [periplasm] + Hexadecanoate (n-C16:0) [periplasm] + CoA [cytosol] → Diphosphate [cytosol] + Palmitoyl-CoA (n-C16:0CoA) [cytosol] + H+ [cytosol] + AMP [cytosol]
   Genes: fadK or fadD

91. Fatty-acid-CoA thioesterase (hexadecanoate), EC 3.1.2.2, 3.1.2.22
   Palmitoyl-CoA (n-C16:0CoA) + H2O → Hexadecanoate (n-C16:0) + CoA + H+  (cytosol)
   Genes: tesB

92. Fatty-acid-CoA ligase (hexadecenoate transport via vectoral Co-A coupling)
   Hexadecenoate (n-C16:1) [periplasm] + ATP [cytosol] + H+ [periplasm] + CoA [cytosol] → Hexadecenoyl-CoA (n-C16:1CoA) [cytosol] + Diphosphate [cytosol] + H+ [cytosol] + AMP [cytosol]
   Genes: fadD or fadK

93. Fatty-acid-CoA thioesterase (hexadecenoate)
   H2O + Hexadecenoyl-CoA (n-C16:1CoA) → Hexadecenoate (n-C16:1) + CoA + H+  (cytosol)
   Genes: tesB

94. Fatty-acid-CoA ligase (octadecanoate transport via vectoral Co-A coupling)
   Octadecanoate (n-C18:0) [periplasm] + ATP [cytosol] + H+ [periplasm] + CoA [cytosol] → Diphosphate [cytosol] + Stearoyl-CoA (n-C18:0CoA) [cytosol] + H+ [cytosol] + AMP [cytosol]
   Genes: fadK or fadD

95. Fatty-acid-CoA thioesterase (octadecanoate), EC 3.1.2.2
   Stearoyl-CoA (n-C18:0CoA) + H2O → CoA + H+ + Octadecanoate (n-C18:0)  (cytosol)
   Genes: tesB

96. Fatty-acid-CoA ligase (octadecenoate transport via vectoral Co-A coupling)
   ATP [cytosol] + H+ [periplasm] + Octadecenoate (n-C18:1) [periplasm] + CoA [cytosol] → Octadecenoyl-CoA (n-C18:1CoA) [cytosol] + Diphosphate [cytosol] + H+ [cytosol] + AMP [cytosol]
   Genes: fadD or fadK

97. Fatty-acid-CoA thioesterase (octadecenoate)
   H2O + Octadecenoyl-CoA (n-C18:1CoA) → Octadecenoate (n-C18:1) + CoA + H+  (cytosol)
   Genes: tesB

98. Fatty-acid-CoA ligase (hexanoate transport via vectoral Co-A coupling)
   Hexanoate (n-C6:0) [periplasm] + ATP [cytosol] + H+ [periplasm] + CoA [cytosol] → Diphosphate [cytosol] + AMP [cytosol] + Hexanoyl-CoA (n-C6:0CoA) [cytosol] + H+ [cytosol]
   Genes: fadD or fadK

99. Fatty-acid-CoA thioesterase (hexanoate)
   H2O + Hexanoyl-CoA (n-C6:0CoA) → CoA + H+ + Hexanoate (n-C6:0)  (cytosol)
   Genes: tesB

100. Fatty-acid-CoA ligase (octanoate transport via vectoral Co-A coupling)
   ATP [cytosol] + H+ [periplasm] + Octanoate (n-C8:0) [periplasm] + CoA [cytosol] → Diphosphate [cytosol] + H+ [cytosol] + Octanoyl-CoA (n-C8:0CoA) [cytosol] + AMP [cytosol]
   Genes: fadD or fadK

101. Fatty-acid-CoA thioesterase (octanoate)
   Octanoyl-CoA (n-C8:0CoA) + H2O → CoA + H+ + Octanoate (n-C8:0)  (cytosol)
   Genes: tesB

102. Glucosamine-1-phosphate N-acetyltransferase, EC 2.3.1.157, 2.3.1.4
   D-Glucosamine 1-phosphate + Acetyl-CoA → CoA + N-Acetyl-D-glucosamine 1-phosphate + H+  (cytosol)
   Genes: glmU

103. UDP-N-acetylglucosamine diphosphorylase, EC 2.7.7.23
   UTP + H+ + N-Acetyl-D-glucosamine 1-phosphate → UDP-N-acetyl-D-glucosamine + Diphosphate  (cytosol)
   Genes: glmU

104. UDP-N-acetylglucosamine:undecaprenylphosphate N-acetylglucosamine -1-phosphate transferase
   UDP-N-acetyl-D-glucosamine + Undecaprenyl phosphate → UMP + Undecaprenyl diphospho N-acetyl-glucosamine  (cytosol)
   Genes: wecA

105. UDP-N-acetyl-D-mannosaminuronic acid transferase, EC 2.4.1.180
   UDP-N-acetyl-D-mannosaminouronate + Undecaprenyl diphospho N-acetyl-glucosamine → UDP + Undecaprenyl-diphospho-N-acetylglucosamine-N-acetylmannosaminuronate + H+  (cytosol)
   Genes: rffM

106. DTDP-N-4-acetamido-4,6-dideoxy-D-galactose transferase, EC 2.4.1.325
   Undecaprenyl-diphospho-N-acetylglucosamine-N-acetylmannosaminuronate + DTDP-4-acetamido-4,6-dideoxy-D-galactose → Undecaprenyl-diphospho N-acetylglucosamine-N-acetylmannosaminuronate-N-acetamido-4,6-dideoxy-D-galactose + DTDP + H+  (cytosol)
   Genes: wecF

107. UDP-N-acetylglucosamine 2-epimerase, EC 5.1.3.14
   UDP-N-acetyl-D-glucosamine ⇌ UDP-N-acetyl-D-mannosamine  (cytosol)
   Genes: wecB

108. UDP-N-acetyl-D-mannosamine oxidoreductase, EC 1.1.1.336
   UDP-N-acetyl-D-mannosamine + H2O + 2 NAD+ → UDP-N-acetyl-D-mannosaminouronate + 3 H+ + 2 NADH  (cytosol)
   Genes: wecC

109. UDP-N-acetylglucosamine 1-carboxyvinyltransferase, EC 2.5.1.7
   Phosphoenolpyruvate + UDP-N-acetyl-D-glucosamine → UDP-N-acetyl-3-O-(1-carboxyvinyl)-D-glucosamine + Phosphate  (cytosol)
   Genes: murA

110. UDP-N-acetylenolpyruvoylglucosamine reductase, EC 1.3.1.98
   NADPH + UDP-N-acetyl-3-O-(1-carboxyvinyl)-D-glucosamine + H+ → UDP-N-acetylmuramate + NADP+  (cytosol)
   Genes: murB

111. UDP-N-acetylmuramoyl-L-alanine synthetase, EC 6.3.2.8
   ATP + UDP-N-acetylmuramate + L-Alanine → H+ + ADP + Phosphate + UDP-N-acetylmuramoyl-L-alanine  (cytosol)
   Genes: murC

112. UDP-N-acetylmuramoyl-L-alanyl-D-glutamate synthetase, EC 6.3.2.9
   D-Glutamate + ATP + UDP-N-acetylmuramoyl-L-alanine → H+ + ADP + Phosphate + UDP-N-acetylmuramoyl-L-alanyl-D-glutamate  (cytosol)
   Genes: murD

113. UDP-N-acetylmuramoyl-L-alanyl-D-glutamyl-meso-2,6-diaminopimelate synthetase, EC 6.3.2.13
   Meso-2,6-Diaminoheptanedioate + ATP + UDP-N-acetylmuramoyl-L-alanyl-D-glutamate → H+ + ADP + Phosphate + UDP-N-acetylmuramoyl-L-alanyl-D-gamma-glutamyl-meso-2,6-diaminopimelate  (cytosol)
   Genes: murE

114. Glucose-1-phosphate thymidylyltransferase, EC 2.7.7.24
   DTTP + H+ + D-Glucose 1-phosphate → DTDPglucose + Diphosphate  (cytosol)
   Genes: rfbA or rffH

115. DTDPglucose 4,6-dehydratase, EC 4.2.1.46
   DTDPglucose → H2O + DTDP-4-dehydro-6-deoxy-D-glucose  (cytosol)
   Genes: rffG or rfbB

116. DTDP-4-amino-4,6-dideoxy-D-glucose transaminase, EC 2.6.1.59
   L-Glutamate + DTDP-4-dehydro-6-deoxy-D-glucose → 2-Oxoglutarate + DTDP-4-amino-4,6-dideoxy-D-galactose  (cytosol)
   Genes: wecE

117. DTDP-4-amino-4,6-dideoxy-D-glucose acetyltransferase, EC 2.3.1.210
   DTDP-4-amino-4,6-dideoxy-D-galactose + Acetyl-CoA → DTDP-4-acetamido-4,6-dideoxy-D-galactose + CoA + H+  (cytosol)
   Genes: rffC

118. DTDP-4-dehydrorhamnose 3,5-epimerase, EC 5.1.3.13
   DTDP-4-dehydro-6-deoxy-D-glucose → DTDP-4-dehydro-6-deoxy-L-mannose  (cytosol)
   Genes: rfbC

119. DTDP-4-dehydrorhamnose reductase, EC 1.1.1.133
   DTDP-4-dehydro-6-deoxy-L-mannose + NADPH + H+ → DTDP-L-rhamnose + NADP+  (cytosol)
   Genes: rfbD

120. UTP-glucose-1-phosphate uridylyltransferase (irreversible), EC 2.7.7.64, 2.7.7.9
   H+ + UTP + D-Glucose 1-phosphate → Diphosphate + UDPglucose  (cytosol)
   Genes: galU

121. UDPglucose 6-dehydrogenase, EC 1.1.1.22
   H2O + 2 NAD+ + UDPglucose → UDP-D-glucuronate + 3 H+ + 2 NADH  (cytosol)
   Genes: ugd

122. Glutamine-fructose-6-phosphate transaminase, EC 2.6.1.16
   D-Fructose 6-phosphate + L-Glutamine → D-Glucosamine 6-phosphate + L-Glutamate  (cytosol)
   Genes: glmS

123. Phosphoglucosamine mutase, EC 5.4.2.10
   D-Glucosamine 1-phosphate ⇌ D-Glucosamine 6-phosphate  (cytosol)
   Genes: glmM

124. Glutamate racemase, EC 5.1.1.3
   D-Glutamate ⇌ L-Glutamate  (cytosol)
   Genes: murI

125. Myo-inositol 1-phosphatase, EC 3.1.3.25
   H2O + 1D-myo-Inositol 1-phosphate → Phosphate + Myo-Inositol  (cytosol)
   Genes: suhB

126. Undecaprenyl-diphosphatase
   Undecaprenyl diphosphate + H2O → Phosphate + H+ + Undecaprenyl phosphate  (cytosol)
   Genes: ybjG or pgpB or bacA

127. Undecaprenyl-diphosphatase (periplasm)
   H2O + Undecaprenyl diphosphate → Phosphate + Undecaprenyl phosphate + H+  (periplasm)
   Genes: pgpB or bacA or ybjG

128. UDPgalactopyranose mutase, EC 5.4.99.9
   UDPgalactose → UDP-D-galacto-1,4-furanose  (cytosol)
   Genes: glf

129. GDP-4-dehydro-6-deoxy-D-mannose epimerase, EC 5
   GDP-4-dehydro-6-deoxy-D-mannose → GDP-4-oxo-L-fucose  (cytosol)
   Genes: fcl

130. GDP-4-oxo-L-fucose reductase, EC 1.1.1.271
   NADPH + H+ + GDP-4-oxo-L-fucose → GDP-L-fucose + NADP+  (cytosol)
   Genes: fcl

131. GDP-mannose mannosyl hydrolase
   GDP-D-mannose + H2O → GDP + H+ + D-Mannose  (cytosol)
   Genes: gmm

132. GDP-mannose phyrophosphatase, EC 3.6.1.-, 3.6.1.21
   GDP-D-mannose + H2O → D-Mannose 1-phosphate + GMP + 2 H+  (cytosol)
   Genes: nudK

133. Mannose-1-phosphate guanylyltransferase (GDP), EC 2.7.7.22
   D-Mannose 1-phosphate + GDP + H+ → Phosphate + GDP-D-mannose  (cytosol)
   Genes: cpsB

134. GDP-D-mannose dehydratase, EC 4.2.1.47
   GDP-D-mannose → H2O + GDP-4-dehydro-6-deoxy-D-mannose  (cytosol)
   Genes: gmd

Genes: fabA, fabZ, fabG, fabB, fabF, aas, acpP, wecF, wecA, rffM, ddlA, ddlB, fabI, eutC, eutB, acpH, tesB, fadD, fadK, glmU, rfbA, rffH, galU, fcl, gmm, nudK, glmS, murI, gmd, cpsB, suhB, mraY, glmM, rffC, wecE, rfbC, rfbD, rffG, rfbB, murE, wecC, wecB, murA, murG, murD, murC, murB, ybjG, pgpB, bacA, glf, ugd, murF

Subsystem: Cell Envelope Biosynthesis